Metabolic pathways - Spodoptera litura (tobacco cutworm) (part 10 of 10)
KEGG pathway sliu01100
Organism: Spodoptera litura (tobacco cutworm) (Eukaryotes > Animals > Insects > Lepidoptera)
Genes are placed on KEGG's reference pathway by orthology. The organism may not use every step.

Further reactions:
  2-Methylbut-2-enoyl-CoA <=> (S)-2-Methylbutanoyl-CoA. (S)-2-Methylbutanoyl-CoA + Acceptor <=> 2-Methylbut-2-enoyl-CoA + Reduced acceptor (R03172, EC 1.3.8.1, 1.3.8.5, 1.3.8.7). Catalysed by butyryl-CoA dehydrogenase: Arc42; acyl-CoA dehydrogenase: Mcad; short-chain 2-methylacyl-CoA dehydrogenase: Acade.
  2-Aminoethylphosphonate <=> CMP-2-aminoethylphosphonate. CTP + 2-Aminoethylphosphonate <=> Diphosphate + CMP-2-aminoethylphosphonate (R04247, EC 2.7.7.14). Catalysed by ethanolamine-phosphate cytidylyltransferase: Pect.
  CMP-2-aminoethylphosphonate <=> Diacylglyceryl-2-aminoethylphosphonate. CMP-2-aminoethylphosphonate + 1,2-Diacyl-sn-glycerol <=> CMP + Diacylglyceryl-2-aminoethylphosphonate (R04920, EC 2.7.8.1). Catalysed by ethanolaminephosphotransferase: 111348270, 111350872, 111351162; choline/ethanolamine phosphotransferase: bbc.
  O-1-Alk-1-enyl-2-acyl-sn-glycero-3-phosphoethanolamine <=> 1-Alkyl-2-acylglycerophosphoethanolamine. 1-Alkyl-2-acylglycerophosphoethanolamine + 2 Ferrocytochrome b5 + Oxygen + 2 H+ <=> O-1-Alk-1-enyl-2-acyl-sn-glycero-3-phosphoethanolamine + 2 Ferricytochrome b5 + 2 H2O (R04571, EC 1.14.19.77). Catalysed by plasmanylethanolamine desaturase: Kua (111352405).
  O-1-Alk-1-enyl-2-acyl-sn-glycero-3-phosphoethanolamine <=> 1-Alkenyl-2-acylglycerol. O-1-Alk-1-enyl-2-acyl-sn-glycero-3-phosphoethanolamine + CMP <=> 1-Alkenyl-2-acylglycerol + CDP-ethanolamine (R07384, EC 2.7.8.1). Catalysed by ethanolaminephosphotransferase: 111348270, 111350872, 111351162; choline/ethanolamine phosphotransferase: bbc.
  O-1-Alk-1-enyl-2-acyl-sn-glycero-3-phosphoethanolamine <=> 2-Acyl-1-(1-alkenyl)-sn-glycero-3-phosphate. O-1-Alk-1-enyl-2-acyl-sn-glycero-3-phosphoethanolamine + H2O <=> 2-Acyl-1-(1-alkenyl)-sn-glycero-3-phosphate + Ethanolamine (R07385, EC 3.1.4.4). Catalysed by phospholipase D1/2: Pld; phospholipase D3/4: LOC111357463.
  Phosphatidylinositol-3,4,5-trisphosphate <=> 1-Phosphatidyl-D-myo-inositol 4,5-bisphosphate. Phosphatidylinositol-3,4,5-trisphosphate + H2O <=> 1-Phosphatidyl-D-myo-inositol 4,5-bisphosphate + Orthophosphate (R04513, EC 3.1.3.67). Catalysed by phosphatidylinositol-3,4,5-trisphosphate 3-phosphatase and dual-specificity protein phosphatase PTEN: Pten.
  Phosphatidylinositol-3,4,5-trisphosphate <=> 1-Phosphatidyl-D-myo-inositol 4,5-bisphosphate. ATP + 1-Phosphatidyl-D-myo-inositol 4,5-bisphosphate <=> ADP + Phosphatidylinositol-3,4,5-trisphosphate (R04545, EC 2.7.1.153). Catalysed by phosphatidylinositol-4,5-bisphosphate 3-kinase catalytic subunit alpha/beta/delta: Pi3K92E (111351553).
  N-Acetyl-D-galactosaminyl-(N-acetylneuraminyl)-D-galactosyl-D-glucosylceramide <=> GM3. N-Acetyl-D-galactosaminyl-(N-acetylneuraminyl)-D-galactosyl-D-glucosylceramide + H2O <=> GM3 + N-Acetyl-D-galactosamine (R04586, EC 3.2.1.52). Catalysed by hexosaminidase: Hexo1, 111356591, 111356708, Hexo2, 111364912.
  5-Hydroxyindoleacetaldehyde <=> 5-Hydroxyindoleacetate. 5-Hydroxyindoleacetaldehyde + NAD+ + H2O <=> 5-Hydroxyindoleacetate + H+ + NADH (R04903, EC 1.2.1.3). Catalysed by aldehyde dehydrogenase (NAD+): 111348281, 111348354, Aldh; aldehyde dehydrogenase family 7 member A1: Aldh7A1.
  5-Hydroxykynurenamine <=> 4,6-Dihydroxyquinoline. 5-Hydroxykynurenamine + H2O + Oxygen <=> 4,6-Dihydroxyquinoline + Ammonia + Hydrogen peroxide + H2O (R04908, EC 1.4.3.4). Catalysed by monoamine oxidase: shps.
  5-Hydroxykynurenamine <=> 5-Hydroxykynurenine. 5-Hydroxykynurenamine + CO2 <=> 5-Hydroxykynurenine (R04909, EC 4.1.1.28). Catalysed by aromatic-L-amino-acid/L-tryptophan decarboxylase: 111352315, 111352489.
  Se-Methyl-L-selenocysteine <=> Methaneselenol. Se-Methyl-L-selenocysteine + H2O <=> Pyruvate + Ammonia + Methaneselenol (R09366, EC 4.4.1.1, 4.4.1.13). Catalysed by kynurenine---oxoglutarate transaminase / cysteine-S-conjugate beta-lyase / glutamine---phenylpyruvate transaminase: Kyat; cystathionine gamma-lyase: Cth, 111353308, 111353483.
  L-Selenocystathionine <=> Selenohomocysteine. L-Selenocystathionine + H2O <=> Selenohomocysteine + Ammonia + Pyruvate (R04941, EC 4.4.1.13). Catalysed by kynurenine---oxoglutarate transaminase / cysteine-S-conjugate beta-lyase / glutamine---phenylpyruvate transaminase: Kyat.
  L-Selenomethionine <=> Methaneselenol. L-Selenomethionine + H2O <=> Methaneselenol + Ammonia + 2-Oxobutanoate (R04770, EC 4.4.1.1). Catalysed by cystathionine gamma-lyase: Cth, 111353308, 111353483.
  L-Selenomethionine <=> Selenomethionyl-tRNA(Met). ATP + L-Selenomethionine + tRNA(Met) <=> AMP + Diphosphate + Selenomethionyl-tRNA(Met) (R04773, EC 6.1.1.10). Catalysed by methionyl-tRNA synthetase: MetRS (111349975), MetRS-m (111357290).
  D-Urobilinogen <=> Bilirubin beta-diglucuronide. Bilirubin beta-diglucuronide + 2 H2O + 3 Reduced acceptor <=> D-Urobilinogen + 2 D-Glucuronate + 3 Acceptor (R04979, EC 3.2.1.31). Catalysed by beta-glucuronidase: 111347769.
  GA2 <=> Lactosylceramide. GA2 + H2O <=> Lactosylceramide + N-Acetyl-D-galactosamine (R03492, EC 3.2.1.52). Catalysed by hexosaminidase: Hexo1, 111356591, 111356708, Hexo2, 111364912.
  trans-3-Chloroacrylic acid <=> trans-3-Chloroallyl aldehyde. trans-3-Chloroallyl aldehyde + H2O <=> trans-3-Chloroacrylic acid + 2 H+ (R05237, EC 1.2.1.3). Catalysed by aldehyde dehydrogenase (NAD+): 111348281, 111348354, Aldh.
  trans-3-Chloroallyl aldehyde <=> trans-3-Chloro-2-propene-1-ol. trans-3-Chloro-2-propene-1-ol + NAD+ <=> trans-3-Chloroallyl aldehyde + NADH + H+ (R05233, EC 1.1.1.1). Catalysed by S-(hydroxymethyl)glutathione dehydrogenase / alcohol dehydrogenase: Fdh.
  cis-3-Chloroacrylic acid <=> cis-3-Chloroallyl aldehyde. cis-3-Chloroallyl aldehyde + H2O <=> cis-3-Chloroacrylic acid + 2 H+ (R05238, EC 1.2.1.3). Catalysed by aldehyde dehydrogenase (NAD+): 111348281, 111348354, Aldh.
  cis-3-Chloroallyl aldehyde <=> cis-3-Chloro-2-propene-1-ol. cis-3-Chloro-2-propene-1-ol + NAD+ <=> cis-3-Chloroallyl aldehyde + NADH + H+ (R05234, EC 1.1.1.1). Catalysed by S-(hydroxymethyl)glutathione dehydrogenase / alcohol dehydrogenase: Fdh.
  Chloroacetic acid <=> Chloroacetaldehyde. Chloroacetaldehyde + NAD+ + H2O <=> Chloroacetic acid + NADH + H+ (R05286, EC 1.2.1.3). Catalysed by aldehyde dehydrogenase (NAD+): 111348281, 111348354, Aldh.
  Reduced riboflavin <=> Riboflavin. Reduced riboflavin + NADP+ <=> Riboflavin + NADPH + H+ (R05707, EC 1.5.1.30). Catalysed by biliverdin reductase / flavin reductase: 111350206.
  1-Phosphatidyl-1D-myo-inositol 3,5-bisphosphate <=> 1-Phosphatidyl-1D-myo-inositol 3-phosphate. ATP + 1-Phosphatidyl-1D-myo-inositol 3-phosphate <=> ADP + 1-Phosphatidyl-1D-myo-inositol 3,5-bisphosphate (R05802, EC 2.7.1.150). Catalysed by 1-phosphatidylinositol-3-phosphate 5-kinase: fab1 (111358872).
  Forssman antigen <=> Globoside. H2O + Forssman antigen <=> N-Acetyl-D-galactosamine + Globoside (R05966, EC 3.2.1.49). Catalysed by alpha-N-acetylgalactosaminidase: 111354373.
  L-Allothreonine <=> Glycine. L-Allothreonine <=> Glycine + Acetaldehyde (R06171, EC 4.1.2.48). Catalysed by threonine aldolase: 111359406, 111359407.
  15(S)-HPETE <=> (15S)-15-Hydroxy-5,8,11-cis-13-trans-eicosatetraenoate. 2 Glutathione + 15(S)-HPETE <=> Glutathione disulfide + (15S)-15-Hydroxy-5,8,11-cis-13-trans-eicosatetraenoate + H2O (R07035, EC 1.11.1.12). Catalysed by phospholipid-hydroperoxide glutathione peroxidase: 111357572, 111357612.
  9(10)-EpOME <=> Linoleate. Linoleate + Oxygen + NADPH + H+ <=> 9(10)-EpOME + NADP+ + H2O (R07055, EC 1.14.14.1). Catalysed by cytochrome P450 family 3 subfamily A: CYP338A1.
  12(13)-EpOME <=> Linoleate. Linoleate + Oxygen + NADPH + H+ <=> 12(13)-EpOME + NADP+ + H2O (R07056, EC 1.14.14.1). Catalysed by cytochrome P450 family 3 subfamily A: CYP338A1.
  D-Arabitol <=> D-Xylulose. D-Arabitol + NADP+ <=> D-Xylulose + NADPH + H+ (R07143, EC 1.1.1.287). Catalysed by D-arabinitol dehydrogenase (NADP+): 111354833.
  D-Arabitol <=> D-Ribulose. D-Arabitol + NADP+ <=> D-Ribulose + NADPH + H+ (R07144, EC 1.1.1.287). Catalysed by D-arabinitol dehydrogenase (NADP+): 111354833.
  1-(1-Alkenyl)-sn-glycero-3-phosphoethanolamine <=> O-1-Alk-1-enyl-2-acyl-sn-glycero-3-phosphoethanolamine. O-1-Alk-1-enyl-2-acyl-sn-glycero-3-phosphoethanolamine + H2O <=> 1-(1-Alkenyl)-sn-glycero-3-phosphoethanolamine + Carboxylate (R07379, EC 3.1.1.4). Catalysed by secretory phospholipase A2: LOC111351175, LOC111351264, GXIVsPLA2, LOC111356099; phospholipase B1, membrane-associated: LOC111355754; calcium-independent phospholipase A2: iPLA2-VIA.
  9-cis-Retinal <=> 9-cis-Retinoic acid. 9-cis-Retinal + NAD+ + H2O <=> 9-cis-Retinoic acid + NADH + H+ (R08385, EC 1.2.1.36). Catalysed by retinal dehydrogenase: LOC111355504, LOC111355563, LOC111355564, LOC111355716, LOC111355768.
  9-cis-Retinol <=> 9-cis-Retinal. 9-cis-Retinol + NADP+ <=> 9-cis-Retinal + NADPH + H+ (R08383, EC 1.1.1.-). Catalysed by dehydrogenase/reductase SDR family member 4: Dhrs4; retinol dehydrogenase 12: 111349313, 111353283, 111355080, 111355167, 111355588, 111355939, 111357910.
  N-Acetyl-D-galactosamine <=> N-Acetyl-alpha-D-galactosamine 1-phosphate. N-Acetyl-D-galactosamine + ATP <=> N-Acetyl-alpha-D-galactosamine 1-phosphate + ADP (R08967, EC 2.7.1.157). Catalysed by N-acetylgalactosamine kinase: Galk (111353018), 111353019.
  Prostaglandin F2alpha <=> Prostaglandin H2. Thioredoxin + Prostaglandin H2 <=> Thioredoxin disulfide + Prostaglandin F2alpha (R09506, EC 1.11.1.20). Catalysed by prostamide/prostaglandin F2alpha synthase: 111358085.
  FADH2 <=> FAD. FAD + NADPH + H+ <=> FADH2 + NADP+ (R09520, EC 1.5.1.30). Catalysed by biliverdin reductase / flavin reductase: 111350206.
  Phosphatidylinositol-3,4,5-trisphosphate <=> 1-Phosphatidyl-1D-myo-inositol 3,4-bisphosphate. Phosphatidylinositol-3,4,5-trisphosphate + H2O <=> 1-Phosphatidyl-1D-myo-inositol 3,4-bisphosphate + Orthophosphate (R09827, EC 3.1.3.36). Catalysed by inositol polyphosphate 5-phosphatase INPP5B/F: Ocrl; inositol polyphosphate 5-phosphatase INPP5E: INPP5E; synaptojanin: Synj.
  Leukotriene C4 <=> Leukotriene D4. Leukotriene C4 + H2O <=> Leukotriene D4 + L-Glutamate (R09875, EC 3.4.19.14). Catalysed by gamma-glutamyltranspeptidase / glutathione hydrolase / leukotriene-C4 hydrolase: 111364970, 111365050.
  2,3-Epoxymenaquinone <=> Menaquinol. 2,3-Epoxymenaquinone + Gla protein + H2O <=> Menaquinol + Gla protein precursor + CO2 + Oxygen (R09991, EC 4.1.1.90). Catalysed by vitamin K-dependent gamma-carboxylase: 111349422.
  2,3-Epoxymenaquinone <=> Menaquinone. 2,3-Epoxymenaquinone + Dithiothreitol <=> Menaquinone + Oxidized dithiothreitol + H2O (R09992, EC 1.17.4.4). Catalysed by vitamin-K-epoxide reductase (warfarin-sensitive): Vkor.
  Very-long-chain (3R)-3-hydroxyacyl-CoA <=> Very-long-chain 3-oxoacyl-CoA. Very-long-chain (3R)-3-hydroxyacyl-CoA + NADP+ <=> Very-long-chain 3-oxoacyl-CoA + NADPH + H+ (R10826, EC 1.1.1.330). Catalysed by 17beta-estradiol 17-dehydrogenase / very-long-chain 3-oxoacyl-CoA reductase: spidey.
  Very-long-chain (3R)-3-hydroxyacyl-CoA <=> Very-long-chain trans-2,3-dehydroacyl-CoA. Very-long-chain (3R)-3-hydroxyacyl-CoA <=> Very-long-chain trans-2,3-dehydroacyl-CoA + H2O (R10827, EC 4.2.1.134). Catalysed by very-long-chain (3R)-3-hydroxyacyl-CoA dehydratase: Hacd1 (111353814), Hacd2 (111355089).
  1-Phosphatidyl-1D-myo-inositol 3,5-bisphosphate <=> 1-Phosphatidyl-1D-myo-inositol 5-phosphate. 1-Phosphatidyl-1D-myo-inositol 3,5-bisphosphate + H2O <=> 1-Phosphatidyl-1D-myo-inositol 5-phosphate + Orthophosphate (R10928, EC 3.1.3.95). Catalysed by myotubularin-related protein 1/2: mtm (111355006); myotubularin-related protein 3/4: 111360139; myotubularin-related protein 6/7/8: Mtmr6 (111354319).
  1-Phosphatidyl-1D-myo-inositol 5-phosphate <=> 1-Phosphatidyl-D-myo-inositol 4,5-bisphosphate. ATP + 1-Phosphatidyl-1D-myo-inositol 5-phosphate <=> ADP + 1-Phosphatidyl-D-myo-inositol 4,5-bisphosphate (R05803, EC 2.7.1.149). Catalysed by 1-phosphatidylinositol-5-phosphate 4-kinase: PIP4K (111355151).
  (S)-2-Aminobutanoate <=> 2-Oxobutanoate. (S)-2-Aminobutanoate + 2-Oxoglutarate <=> 2-Oxobutanoate + L-Glutamate (R10991, EC 2.6.1.42). Catalysed by branched-chain amino acid aminotransferase: Bcat.
  (S)-2-Aminobutanoate <=> 2-Oxobutanoate. L-Alanine + 2-Oxobutanoate <=> Pyruvate + (S)-2-Aminobutanoate (R10992, EC 2.6.1.44). Catalysed by alanine-glyoxylate transaminase / (R)-3-amino-2-methylpropionate-pyruvate transaminase: 111359232.
  (S)-2-Aminobutanoate <=> gamma-L-Glutamyl-L-2-aminobutyrate. ATP + L-Glutamate + (S)-2-Aminobutanoate <=> ADP + Orthophosphate + gamma-L-Glutamyl-L-2-aminobutyrate (R10993, EC 6.3.2.2). Catalysed by glutamate---cysteine ligase catalytic subunit: Gclc; glutamate---cysteine ligase regulatory subunit: Gclm.
  gamma-L-Glutamyl-L-2-aminobutyrate <=> Ophthalmate. ATP + gamma-L-Glutamyl-L-2-aminobutyrate + Glycine <=> ADP + Orthophosphate + Ophthalmate (R10994, EC 6.3.2.3). Catalysed by glutathione synthase: 111350758.
  1-Phosphatidyl-1D-myo-inositol 3,5-bisphosphate <=> 1-Phosphatidyl-1D-myo-inositol 3-phosphate. 1-Phosphatidyl-1D-myo-inositol 3,5-bisphosphate + H2O <=> 1-Phosphatidyl-1D-myo-inositol 3-phosphate + Orthophosphate (R12124, EC 3.1.3.-). Catalysed by phosphatidylinositol 3,5-bisphosphate 5-phosphatase: FIG4 (111348171).
  Polyprenol <=> Dolichol. Dolichol + NADP+ <=> Polyprenol + NADPH + H+ (R12299, EC 1.3.1.94). Catalysed by 3-oxo-5-alpha-steroid 4-dehydrogenase 3 / polyprenol reductase: 111358405.
  Dolichol <=> Dolichyl phosphate. CTP + Dolichol <=> CDP + Dolichyl phosphate (R01018, EC 2.7.1.108). Catalysed by dolichol kinase: Dolk (111355130).
  Dolichol <=> Dolichal. Dolichol + NADP+ <=> Dolichal + NADPH + H+ (R13403, EC 1.1.1.441). Catalysed by polyprenol dehydrogenase [NAD(P)H]: 111355179.
  Dolichal <=> ditrans,polycis-Polyprenal. Dolichal + NADP+ <=> ditrans,polycis-Polyprenal + NADPH + H+ (R13444, EC 1.3.1.94). Catalysed by 3-oxo-5-alpha-steroid 4-dehydrogenase 3 / polyprenol reductase: 111358405.
  C22972 <=> C22966 + Hexadecanoic acid. C22972 + H2O <=> C22966 + Hexadecanoic acid (R12687, EC 3.-.-.-). Catalysed by GPI inositol-deacylase: PGAP1.
  C22966 <=> C22967. C22966 + H2O <=> C22967 + Unsaturated fatty acid (R13395, EC 3.1.1.-). Catalysed by post-GPI attachment to proteins factor 3: PGAP3.
  (GalNAc)1 (GlcN)1 (Man)3 (EtN)2 (P)2 (protein)1 (Ino-P)1 <=> (Gal)1 (GalNAc)1 (GlcN)1 (Man)3 (EtN)2 (P)2 (protein)1 (Ino-P)1. UDP-D-galactose + G13350 <=> UDP + G13351 (R13391, EC 2.4.1.62). Catalysed by ganglioside galactosyltransferase: LOC111351040.
  Polyprenol <=> ditrans,polycis-Polyprenal. Polyprenol + NAD+ <=> ditrans,polycis-Polyprenal + NADH + H+ (R13402, EC 1.1.1.441). Catalysed by polyprenol dehydrogenase [NAD(P)H]: 111355179.
  Acyl-[acyl-carrier protein] + Malonyl-[acyl-carrier protein] <=> 3-Oxoacyl-[acyl-carrier protein] + CO2 + Acyl-carrier protein (R02768, EC 2.3.1.179). Catalysed by 3-oxoacyl-[acyl-carrier-protein] synthase II: 111351585.

Other genes on the map:
  111352633: cytochrome b-c1 complex subunit Rieske, mitochondrial [K00411; EC 7.1.1.8]
  111360860: uncharacterized protein LOC111360860 [K00411; EC 7.1.1.8]
  CYTB (17427404): cytochrome b [K00412]
  Cyt-c1 (111358950): cytochrome c1-2, heme protein, mitochondrial [K00413]
  UQCR-C2 (111358765): cytochrome b-c1 complex subunit 2, mitochondrial-like [K00415]
  111362175: cytochrome b-c1 complex subunit 2, mitochondrial-like [K00415]
  111357069: uncharacterized protein LOC111357069 [K00416]
  111360417: cytochrome b-c1 complex subunit 6, mitochondrial-like [K00416]
  Uccr (111362892): cytochrome b-c1 complex subunit 7-like [K00417]
  UQCR-Q (111363248): cytochrome b-c1 complex subunit 8 [K00418]
  ox (111360104): cytochrome b-c1 complex subunit 9 [K00419]
  Uqcr11 (111362872): cytochrome b-c1 complex subunit 10 [K00420]
  111347913: acyl-CoA Delta(11) desaturase-like [K00507; EC 1.14.19.1]
  DESAT4 (111348057): acyl-CoA Delta(11) desaturase-like [K00507; EC 1.14.19.1]
  111348167: acyl-CoA Delta(11) desaturase-like [K00507; EC 1.14.19.1]
  111348168: acyl-CoA Delta(11) desaturase-like [K00507; EC 1.14.19.1]
  111348278: acyl-CoA Delta(11) desaturase-like isoform X1 [K00507; EC 1.14.19.1]
  111348332: stearoyl-CoA desaturase 5-like [K00507; EC 1.14.19.1]
  111348555: acyl-CoA Delta(11) desaturase-like [K00507; EC 1.14.19.1]
  111355209: acyl-CoA Delta(11) desaturase-like [K00507; EC 1.14.19.1]
  111355891: acyl-CoA Delta(11) desaturase-like [K00507; EC 1.14.19.1]
  111355893: acyl-CoA desaturase 1-like [K00507; EC 1.14.19.1]
  111361907: stearoyl-CoA desaturase 5 [K00507; EC 1.14.19.1]
  111361908: acyl-CoA Delta(11) desaturase [K00507; EC 1.14.19.1]
  BmorPDSN (111361910): (11Z)-hexadec-11-enoyl-CoA conjugase [K00507; EC 1.14.19.1]
  Hsepi (111351881): D-glucuronyl C5-epimerase [K01793; EC 5.1.3.17]
  ATP8 (17427396): ATP synthase F0 subunit 8 [K02125]
  ATP6 (17427397): ATP synthase F0 subunit 6 [K02126]
  ATPsynB (111348684): LOW QUALITY PROTEIN: ATP synthase subunit b, mitochondrial [K02127]
  LOC111362044 (111362044): ATP synthase subunit b, mitochondrial-like [K02127]
  ATPsynC (111356109): ATP synthase lipid-binding protein, mitochondrial [K02128]
  ATPsynE (111351386): ATP synthase subunit e, mitochondrial [K02129]
  ATPsynF (111359829): putative ATP synthase subunit f, mitochondrial [K02130]
  ATPsynCF6 (111350368): ATP synthase-coupling factor 6, mitochondrial [K02131]
  111352919: ATP synthase-coupling factor 6, mitochondrial-like [K02131]
  blw (111363660): ATP synthase subunit alpha, mitochondrial [K02132]
  LOC111351438 (111351438): ATP synthase subunit beta, mitochondrial-like [K02133; EC 7.1.2.2]
  Atpsyn-beta (111355524): ATP synthase subunit beta, mitochondrial [K02133; EC 7.1.2.2]
  LOC111355545 (111355545): ATP synthase subunit beta, mitochondrial-like [K02133; EC 7.1.2.2]
  ATPsyndelta (111348635): ATP synthase subunit delta, mitochondrial [K02134]
  sun (111363536): protein stunted isoform X1 [K02135]
  LOC111361004 (111361004): ATP synthase subunit gamma, mitochondrial-like isoform X1 [K02136]
  LOC111364697 (111364697): ATP synthase subunit gamma, mitochondrial [K02136]
  ATPsynO (111357697): ATP synthase subunit O, mitochondrial [K02137]
  111362130: ATP synthase subunit O, mitochondrial-like [K02137]
  111362142: ATP synthase subunit O, mitochondrial-like [K02137]
  LOC111350295 (111350295): ATP synthase subunit d, mitochondrial-like [K02138]
  ATPsynD (111359150): ATP synthase subunit d, mitochondrial [K02138]
  ATPsynG (111353198): ATP synthase subunit g, mitochondrial [K02140]
  111357986: ATP synthase subunit g, mitochondrial-like [K02140]
  VhaSFD (111353707): V-type proton ATPase subunit H isoform X1 [K02144]
  111356441: V-type proton ATPase catalytic subunit [K02145; EC 7.1.2.2]
  VhaAC39-1 (111363139): V-type proton ATPase subunit d [K02146]
  Vha55 (111357083): V-type proton ATPase subunit [K02147]
  Vha44 (111364644): V-type proton ATPase subunit [K02148]
  111355041: V-type proton ATPase subunit D-like [K02149]
  Vha26 (111348695): V-type proton ATPase subunit E [K02150]
  Vha14-1 (111355509): V-type proton ATPase subunit F [K02151]
  Vha13 (111350895): V-type proton ATPase subunit G [K02152]
  111351445: V-type proton ATPase subunit e 2-like [K02153]
  111359796: uncharacterized protein LOC111359796 [K02153]
  111355445: V-type proton ATPase 116 kDa subunit a-like [K02154]
  111355630: V-type proton ATPase 116 kDa subunit a isoform X1 [K02154]
  Vha100-2 (111355693): V-type proton ATPase 116 kDa subunit a [K02154]
  111360838: V-type proton ATPase 116 kDa subunit a-like [K02154]
  VATPc (111358220): V-type proton ATPase 16 kDa proteolipid subunit [K02155]
  COX1 (17427394): cytochrome c oxidase subunit I [K02256; EC 7.1.1.9]
  Cox11 (111358809): cytochrome c oxidase assembly protein COX11, mitochondrial [K02258]
  COX2 (17427395): cytochrome c oxidase subunit II [K02261]
  COX3 (17427398): cytochrome c oxidase subunit III [K02262]
  111350989: cytochrome c oxidase subunit 4 isoform 1, mitochondrial-like [K02263]
  COX5A (111353435): cytochrome c oxidase subunit 5A, mitochondrial [K02264]
  111348901: cytochrome c oxidase subunit 5B, mitochondrial-like [K02265]
  111351079: cytochrome c oxidase subunit 5B, mitochondrial-like [K02265]
  111347772: cytochrome c oxidase subunit 6A1, mitochondrial [K02266]
  111358735: cytochrome c oxidase subunit 6B1 [K02267]
  cype (111350887): cytochrome c oxidase subunit 6C-like [K02268]
  111348612: cytochrome c oxidase subunit 7A2, mitochondrial-like [K02270]
  Oscillin (111354583): glucosamine-6-phosphate isomerase isoform X1 [K02564; EC 3.5.99.6]
  sfl (111349375): bifunctional heparan sulfate N-deacetylase/N-sulfotransferase [K02577; EC 3.5.1.-, 2.8.2.8]
  111365065: acetyl-coenzyme [K03372; EC 2.3.1.-]
  VhaPPA1-1 (111349458): V-type proton ATPase 21 kDa proteolipid subunit-like [K03661]
  VhaAC45 (111351287): uncharacterized protein LOC111351287 [K03662]
  ND-18 (111364542): NADH dehydrogenase [ubiquinone] iron-sulfur protein 4, mitochondrial [K03937]
  111347855: NADH dehydrogenase [ubiquinone] iron-sulfur protein 5-like [K03938]
  111348957: NADH dehydrogenase [ubiquinone] iron-sulfur protein 5-like [K03938]
  ND-13A (111352452): probable NADH dehydrogenase [ubiquinone] iron-sulfur protein 6, mitochondrial [K03939]
  111352949: uncharacterized protein LOC111352949 [K03945]
  ND-B8 (111355101): NADH dehydrogenase [ubiquinone] 1 alpha subcomplex subunit 2 [K03946]
  ND-MLRQ (111356186): cytochrome c oxidase subunit NDUFA4 [K03948]
  ND-13B (111353144): NADH dehydrogenase [ubiquinone] 1 alpha subcomplex subunit 5-like [K03949]
  111362787: NADH dehydrogenase [ubiquinone] 1 alpha subcomplex subunit 6 [K03950]
  111362788: NADH dehydrogenase [ubiquinone] 1 alpha subcomplex subunit 6-like [K03950]
  111360043: NADH dehydrogenase [ubiquinone] 1 alpha subcomplex subunit 7-like [K03951]
  111350067: NADH dehydrogenase [ubiquinone] 1 alpha subcomplex subunit 8 [K03952]
  ND-39 (111358201): NADH dehydrogenase [ubiquinone] 1 alpha subcomplex subunit 9, mitochondrial [K03953]
  ND-42 (111350849): NADH dehydrogenase [ubiquinone] 1 alpha subcomplex subunit 10, mitochondrial [K03954]
  ND-ACP (111347928): acyl carrier protein, mitochondrial isoform X1 [K03955]
  ND-B14.7 (111364808): NADH dehydrogenase [ubiquinone] 1 alpha subcomplex subunit 11 [K03956]
  ND-MNLL (111360772): NADH dehydrogenase [ubiquinone] 1 beta subcomplex subunit 1 [K03957]
  111355405: NADH dehydrogenase [ubiquinone] 1 beta subcomplex subunit 2, mitochondrial-like [K03958]
  ND-B12 (111350911): NADH dehydrogenase [ubiquinone] 1 beta subcomplex subunit 3 [K03959]
  111357420: uncharacterized protein LOC111357420 [K03960]
  ND-SGDH (111353742): NADH dehydrogenase [ubiquinone] 1 beta subcomplex subunit 5, mitochondrial [K03961]
  ND-B17 (111353441): uncharacterized protein LOC111353441 [K03962]
  ND-B18 (111349452): NADH dehydrogenase [ubiquinone] 1 beta subcomplex subunit 7 [K03963]
  ND-ASHI (111357941): NADH dehydrogenase [ubiquinone] 1 beta subcomplex subunit 8, mitochondrial [K03964]
  ND-B22 (111350870): NADH dehydrogenase [ubiquinone] 1 beta subcomplex subunit 9 [K03965]
  111351036: NADH dehydrogenase [ubiquinone] 1 beta subcomplex subunit 9-like [K03965]
  ND-PDSW (111359860): NADH dehydrogenase [ubiquinone] 1 beta subcomplex subunit 10 [K03966]
  ND-B14.5B (111348559): NADH dehydrogenase [ubiquinone] 1 subunit C2 [K03968]
  GAA1 (111350778): glycosylphosphatidylinositol anchor attachment 1 protein [K05289]
  PIG-K (111364033): putative GPI-anchor transamidase [K05290]
  PIG-S (111359893): GPI transamidase component PIG-S isoform X1 [K05291]
  PIG-T (111353371): GPI transamidase component PIG-T [K05292]
  PIG-U (111353129): phosphatidylinositol glycan anchor biosynthesis class U protein [K05293]
  111348919: cytochrome c-like [K08738]
  111353983: cytochrome c [K08738]
  NP15.6 (111351646): NADH dehydrogenase [ubiquinone] 1 beta subcomplex subunit 11, mitochondrial [K11351]
  ND-B17.2 (111349934): probable NADH dehydrogenase [ubiquinone] 1 alpha subcomplex subunit 12 [K11352]
  111361042: probable NADH dehydrogenase [ubiquinone] 1 alpha subcomplex subunit 12 [K11352]
  ND-B16.6 (111355045): NADH dehydrogenase [ubiquinone] 1 alpha subcomplex subunit 13 [K11353]
  Cyp307a1 (111361108): cytochrome P450 307a1-like [K14939]
  Pfrx (111364997): 6-phosphofructo-2-kinase/fructose-2, 6-bisphosphatase isoform X1 [K19029; EC 2.7.1.105, 3.1.3.46]
  Tdc2 (111351870): tyrosine decarboxylase isoform X1 [K22329; EC 4.1.1.25]

Modules complete in this genome:
  Serine biosynthesis, glycerate-3P => serine (M00020)
  GABA (gamma-Aminobutyrate) shunt (M00027)
  C10-C20 isoprenoid biosynthesis, non-plant eukaryotes (M00367)
  Methionine degradation (M00035)
  Ubiquinone biosynthesis, eukaryotes, 4-hydroxybenzoate + polyprenyl-PP => ubiquinone (M00128)
  Pyrimidine degradation, uracil => beta-alanine, thymine => 3-aminoisobutanoate (M00046)
  De novo purine biosynthesis, PRPP + glutamine => IMP (M00048)
  Adenine ribonucleotide biosynthesis, IMP => ADP,ATP (M00049)
  Guanine ribonucleotide biosynthesis, IMP => GDP,GTP (M00050)
  Pyrimidine ribonucleotide biosynthesis, UMP => UDP/UTP,CDP/CTP (M00052)
  Inositol phosphate metabolism, PI=> PIP2 => Ins(1,4,5)P3 => Ins(1,3,4,5)P4 (M00130)
  Inositol phosphate metabolism, Ins(1,3,4,5)P4 => Ins(1,3,4)P3 => myo-inositol (M00131)
  Inositol phosphate metabolism, Ins(1,3,4)P3 => phytate (M00132)
  Polyamine biosynthesis, arginine => ornithine => putrescine (M00134)
  Lysine degradation, lysine => saccharopine => acetoacetyl-CoA (M00032)
  Deoxyribonucleotide biosynthesis, ADP/GDP/CDP/UDP => dATP/dGTP/dCTP/dUTP (M00053)
  Leucine degradation, leucine => acetoacetate + acetyl-CoA (M00036)
  beta-Oxidation, acyl-CoA synthesis (M00086)
  C1-unit interconversion, eukaryotes (M00141)
  NADH:ubiquinone oxidoreductase, mitochondria (M00142)
  Glycosaminoglycan biosynthesis, linkage tetrasaccharide (M00057)
  Glycosaminoglycan biosynthesis, heparan sulfate backbone (M00059)
  Cysteine biosynthesis, homocysteine + serine => cysteine (M00338)
  Tyrosine degradation, tyrosine => homogentisate (M00044)
  NADH dehydrogenase (ubiquinone) Fe-S protein/flavoprotein complex, mitochondria (M00143)
  Succinate dehydrogenase (ubiquinone) (M00148)
  Citrate cycle, first carbon oxidation, oxaloacetate => 2-oxoglutarate (M00010)
  Citrate cycle, second carbon oxidation, 2-oxoglutarate => oxaloacetate (M00011)
  Glycolysis, core module involving three-carbon compounds (M00002)
  Gluconeogenesis, oxaloacetate => fructose-6P (M00003)
  Pentose phosphate pathway (Pentose phosphate cycle) (M00004)
  PRPP biosynthesis, ribose-5P => PRPP (M00005)
  Pentose phosphate pathway, oxidative phase, glucose-6P => ribulose-5P (M00006)
  Glycolysis (Embden-Meyerhof pathway), glucose => pyruvate (M00001)
  Glutathione biosynthesis, glutamate => glutathione (M00118)
  Fatty acid elongation in endoplasmic reticulum (M00415)
  Pentose phosphate pathway, non-oxidative phase, fructose-6P => ribose-5P (M00007)
  Citrate cycle (TCA cycle, Krebs cycle) (M00009)
  Malonate semialdehyde pathway, propanoyl-CoA => acetyl-CoA (M00013)
  Glucuronate pathway (uronate pathway) (M00014)
  Proline biosynthesis, glutamate => proline (M00015)
  Coenzyme A biosynthesis, pantothenate => CoA (M00120)
  C5 isoprenoid biosynthesis, mevalonate pathway (M00095)
  Acylglycerol degradation (M00098)
  Sphingosine biosynthesis (M00099)
  Sphingosine degradation (M00100)
  Purine degradation, xanthine => urea (M00546)
  Cytochrome bc1 complex respiratory unit (M00151)
  UDP-Glc biosynthesis, Glc => UDP-Glc (M00549)
  Glycine cleavage system (M00621)
  Galactose degradation, Leloir pathway, galactose => alpha-D-glucose-1P (M00632)
  UDP-Gal biosynthesis, Gal => UDP-Gal (M00554)
  N-glycosylation by oligosaccharyltransferase (M00072)
  N-glycan precursor trimming (M00073)
  F-type ATPase, eukaryotes (M00158)
  V-type ATPase, eukaryotes (M00160)
  Fatty acid biosynthesis, initiation (M00082)
  Fatty acid biosynthesis, elongation (M00083)
  Pyruvate oxidation, pyruvate => acetyl-CoA (M00307)
  Fatty acid elongation in mitochondria (M00085)
  beta-Oxidation (M00087)
  Triacylglycerol biosynthesis (M00089)
  Phosphatidylcholine (PC) biosynthesis, choline => PC (M00090)
  Phosphatidylethanolamine (PE) biosynthesis, ethanolamine => PE (M00092)
  Ceramide biosynthesis (M00094)
  Heme biosynthesis, animals and fungi, glycine => heme (M00868)
  Tetrahydrobiopterin biosynthesis, GTP => BH4 (M00842)
  Arginine biosynthesis, ornithine => arginine (M00844)
  Glycogen degradation, glycogen => glucose-6P (M00855)
  Lipoic acid biosynthesis, eukaryotes, octanoyl-ACP => dihydrolipoyl-H (M00882)
  Lipoic acid biosynthesis, animals and bacteria, octanoyl-ACP => dihydrolipoyl-H => dihydrolipoyl-E2 (M00883)
  Molybdenum cofactor biosynthesis, GTP => molybdenum cofactor (M00880)
  UDP-GlcNAc biosynthesis, eukaryotes, Fru-6P => UDP-GlcNAc (M00892)
  Pyrimidine deoxyribonucleotide biosynthesis, UDP => dTTP (M00938)
  Proline degradation, proline => glutamate (M00970)
  Proline metabolism (M00972)
  Guanine ribonucleotide degradation, GMP => Urate (M00959)
  Adenine ribonucleotide degradation, AMP => Urate (M00958)
  GDP-L-Fuc biosynthesis, GDP-Man => GDP-L-Fuc (M01016)
  GPI-anchor remodeling (M00983)
  Molting hormone biosynthesis, insects, 2,22,25-trideoxyecdysone => ecdysone => 20-hydroxyecdysone (M01013)
  GDP-Man biosynthesis, Man => GDP-Man (M01015)
  Juvenile hormone biosynthesis, insects, farnesyl-PP => juvenile hormone III (M01047)
  GDP-Man biosynthesis, Fru-6P => GDP-Man (M01000)

Related pathways:
  Glycolysis / Gluconeogenesis; Citrate cycle (TCA cycle); Pentose phosphate pathway; Pentose and glucuronate interconversions; Fructose and mannose metabolism; Galactose metabolism; Ascorbate and aldarate metabolism; Fatty acid biosynthesis; Fatty acid elongation; Fatty acid degradation; Steroid biosynthesis; Ubiquinone and other terpenoid-quinone biosynthesis; Oxidative phosphorylation; Arginine biosynthesis; Purine metabolism; Caffeine metabolism; Pyrimidine metabolism; Alanine, aspartate and glutamate metabolism; Glycine, serine and threonine metabolism; Cysteine and methionine metabolism; Valine, leucine and isoleucine degradation; Valine, leucine and isoleucine biosynthesis; Lysine degradation; Arginine and proline metabolism; Histidine metabolism; Tyrosine metabolism; Phenylalanine metabolism; Tryptophan metabolism; Phenylalanine, tyrosine and tryptophan biosynthesis; beta-Alanine metabolism; Taurine and hypotaurine metabolism; Phosphonate and phosphinate metabolism; Selenocompound metabolism; D-Amino acid metabolism; Glutathione metabolism; Starch and sucrose metabolism; N-Glycan biosynthesis; Other glycan degradation; Mucin type O-glycan biosynthesis; Various types of N-glycan biosynthesis; Other types of O-glycan biosynthesis; Mannose type O-glycan biosynthesis; Amino sugar and nucleotide sugar metabolism; Glycosaminoglycan degradation; Glycosaminoglycan biosynthesis - chondroitin sulfate / dermatan sulfate; Glycosaminoglycan biosynthesis - heparan sulfate / heparin; Glycerolipid metabolism; Inositol phosphate metabolism; Glycosylphosphatidylinositol (GPI)-anchor biosynthesis; Glycerophospholipid metabolism; Ether lipid metabolism; Arachidonic acid metabolism; Linoleic acid metabolism; alpha-Linolenic acid metabolism; Sphingolipid metabolism; Glycosphingolipid biosynthesis - lacto and neolacto series; Glycosphingolipid biosynthesis - globo and isoglobo series; Glycosphingolipid biosynthesis - ganglio series; Pyruvate metabolism; Glyoxylate and dicarboxylate metabolism; Propanoate metabolism; Butanoate metabolism; One carbon pool by folate; Thiamine metabolism; Riboflavin metabolism; Vitamin B6 metabolism; Nicotinate and nicotinamide metabolism; Pantothenate and CoA biosynthesis; Biotin metabolism; Lipoic acid metabolism; Folate biosynthesis; Retinol metabolism; Porphyrin metabolism; Terpenoid backbone biosynthesis; Nitrogen metabolism; Sulfur metabolism; Metabolism of xenobiotics by cytochrome P450; Insect hormone biosynthesis; Drug metabolism - cytochrome P450; Drug metabolism - other enzymes; Biosynthesis of unsaturated fatty acids
